One subsystem of AalgeraePRA339 (maureencarey/paradigm), a genome-scale metabolic model of an organism or community that the file does not name: 4 reactions and 2 genes.
The model file names no subsystems; reactions are grouped by the subsystem or pathway that their identifiers have in BiGG, VMH, KEGG or MetaCyc, so a group may be only a fragment of its pathway.

1. Acetyl-CoA synthetase, EC 6.2.1.1
   Acetate + ATP + CoA → Acetyl-CoA + AMP + Diphosphate  (cytoplasm)
   Genes: H312_00033-t26_1-p1
   Rhea 23177, 23176; KEGG R00235; MetaNetX MNXR95413

2. Sodium transport out via ABC system, EC 3.6.3.7, 3.6.3.15
   ATP [cytoplasm] + H2O [cytoplasm] + Sodium [cytoplasm] → ADP [cytoplasm] + H+ [cytoplasm] + Sodium [extracellular] + Phosphate [cytoplasm]
   Rhea 14634, 14636; MetaNetX MNXR101802

3. L LACD
   2 Ferricytochrome c + L-Lactate → 2 Ferrocytochrome c C42H53FeN8O6S2 + Pyruvate  (cytoplasm)
   MetaNetX MNXR101095

4. Alcohol dehydrogenase (ethanol, NADP), chloroplast, EC 1.1.1.2, 1.1.1.71
   Acetaldehyde + H+ + NADPH → Ethanol + NADP+  (cytoplasm)
   Genes: H312_01173-t26_1-p1
   KEGG R00746; MetaNetX MNXR95726

Subsystem: Pyruvate metabolism